Path2Models BMID000000142441: Aflatoxin biosynthesis
Organism: Pseudomonas aeruginosa M18
1 reaction and 5 genes.
The model assigns no subsystems; reactions are grouped by the KEGG pathway of their KEGG reaction, so a group may be only a fragment of its pathway. Arrows are two-way because the pipeline did not curate directions.

1. Acetyl-CoA:carbon-dioxide ligase (ADP-forming), EC 6.4.1.2
   H(+) + malonyl-CoA(5-) + ADP + phosphate ⇌ acetyl-CoA(4-) + ATP + bicarbonate  (intracellular)
   Genes: PAM18_0493 or PAM18_1307 or PAM18_1851 or PAM18_4958 or PAM18_4959

Genes: PAM18_0493, PAM18_1307, PAM18_1851, PAM18_4958, PAM18_4959